One subsystem of Generated by homology with MetaCyc database (JunGeng/Microbiota-D3), a genome-scale metabolic model of Mitsuokella multacida DSM 20544: 5 reactions and 4 genes.

1. guanosine phosphorylase, EC 2.4.2.15, 2.4.2.1
   guanosine + phosphate <=> guanine + alpha-D-ribose-1-phosphate  (system)
   Genes: deoD
   Rhea 13236; KEGG R02147

2. inosine phosphorylase, EC 2.4.2.1
   inosine + phosphate <=> hypoxanthine + alpha-D-ribose-1-phosphate  (system)
   Genes: deoD
   Evidence: PMID 11337031
   Rhea 27649; KEGG R01863

3. adenosine phosphorylase, EC 2.4.2.1
   adenosine + phosphate <=> adenine + alpha-D-ribose-1-phosphate  (system)
   Genes: deoD or MITSMUL_RS11300
   Rhea 27645; KEGG R01561

4. phosphodeoxyribomutase;alpha-D-ribose 1,5-phosphomutase, EC 5.4.2.7
   alpha-D-ribose-1-phosphate <=> ribose-5-phosphate  (system)
   Genes: MITSMUL_RS04670
   Rhea 18796; KEGG R01057

5. adenosine deaminase, EC 3.5.4.4
   adenosine + H+ + H2O => ammonium + inosine  (system)
   Genes: add
   Rhea 24408; KEGG R01560

Subsystem: purine ribonucleosides degradation